1261057.4 (emmamglass/bacterialvaginosis_interactions): Glycerophospholipid metabolism
Organism: Gardnerella vaginalis JCP7275
7 reactions and 5 genes.
The model file names no subsystems; reactions are grouped by the subsystem or pathway that their identifiers have in BiGG, VMH, KEGG or MetaCyc, so a group may be only a fragment of its pathway.
The model names genes by KEGG entries, such as tts:Ththe16_1193. These are probably homologs, not this organism's own genes.

reaction | equation | compartment | EC | gene rule | PMID
rxn06090_c: Phsophatidyl-L-serine carboxy-lyase | ps_BS + H+ <=> Phosphatidylethanolamine + CO2 | cytosol | 4.1.1.65 | tts:Ththe16_1193 | -
rxn06087_c: Phosphatidylethanolamine Ethanolaminephosphohydrolase | H2O + Phosphatidylethanolamine <=> H+ + Phosphoethanolamine + 1,2-Diacyl-sn-glycerol | cytosol | 3.1.4.3 | - | -
rxn00621_c: CTP:sn-glycerol-3-phosphate cytidylyltransferase | CTP + Glycerol-3-phosphate <=> CDPglycerol + PPi | cytosol | 2.7.7.39 | - | -
rxn06045_c: CDPdiacylglycerol:sn-glycerol-3-phosphate 3-phosphatidyltransferase | Glycerol-3-phosphate + CDP-diacylglycerol <=> Phosphatidylglycerophosphate + CMP + H+ | cytosol | 2.7.8.5 | gvg:HMPREF0421_20860 or gvg:HMPREF0421_20870 | -
rxn06043_c: CTP:phosphatidate cytidyltransferase | CTP + 1,2-diacyl-sn-glycerol 3-phosphate <=> PPi + CDP-diacylglycerol | cytosol | 2.7.7.41 | gvg:HMPREF0421_20811 | -
rxn06081_c: Cdp-Diacylglycerol:Phosphatidylglycerol 3-Phosphatidyltransferase | CDP-diacylglycerol + Phosphatidylglycerol <=> Cardiolipin + CMP + H+ | cytosol | 2.7.8.- | gvg:HMPREF0421_20814 | -
rxn06041_c: CDPdiacylglycerol phosphatidylhydrolase | H2O + CDP-diacylglycerol <=> CMP + 2 H+ + 1,2-diacyl-sn-glycerol 3-phosphate | cytosol | 3.6.1.26 | - | -

Genes: gvg:HMPREF0421_20860, gvg:HMPREF0421_20870, gvg:HMPREF0421_20811, gvg:HMPREF0421_20814, tts:Ththe16_1193